One subsystem of 651661.0 (lanl/friendlyNets), a genome-scale metabolic model of Dyadobacter psychrophilus: 4 reactions and 6 genes.
The model file names no subsystems; reactions are grouped by the subsystem or pathway that their identifiers have in BiGG, VMH, KEGG or MetaCyc, so a group may be only a fragment of its pathway.

reaction | equation | compartment | EC | gene rule | PMID
sn-Glycero-3-phosphocholine glycerophosphohydrolase | Glycerophosphocholine + H2O → Choline + H+ + Glycerol-3-phosphate | cytosol | 3.1.4.2, 3.1.4.46 | SKB76975.1 or SKB93956.1 or SKB81989.1 or SKC16966.1 or SKB93369.1 | -
sn-Glycerol-3-phosphate:NADP+ 2-oxidoreductase | NADP + Glycerol-3-phosphate ⇌ NADPH + H+ + Glycerone-phosphate | cytosol | 1.1.1.94 | SKC01568.1 | -
sn-Glycerol-3-phosphate:NAD+ 2-oxidoreductase | NAD + Glycerol-3-phosphate ⇌ NADH + H+ + Glycerone-phosphate | cytosol | 1.1.1.8, 1.1.1.94 | SKC01568.1 | -
sn-Glycero-3-phosphoethanolamine glycerophosphohydrolase | H2O + Glycerophosphoethanolamine → Aminoethanol + H+ + Glycerol-3-phosphate | cytosol | 3.1.4.2, 3.1.4.46 | SKB76975.1 or SKB93956.1 or SKB81989.1 or SKC16966.1 or SKB93369.1 | -

Genes: SKC01568.1, SKB76975.1, SKB93956.1, SKB81989.1, SKC16966.1, SKB93369.1

Subsystem: Glycerophospholipid metabolism